Ascorbate and aldarate metabolism in Salmonella enterica subsp enterica serovar Mississippi str 2010K 1406
Subsystem of AGORA2 Salmonella enterica subsp enterica serovar Mississippi str 2010K 1406, a genome-scale metabolic model of Salmonella enterica subsp enterica serovar Mississippi str 2010K 1406, version 2.01. It holds 8 reactions and 13 genes.

1. 2-Dehydro-3-deoxy-L-arabinonate hydro-lyase, EC 4.2.1.43
   2-Dehydro-3-deoxy-L-pentonate -> 2,5-Dioxopentanoate + H2O  (cytosol)
   Genes: B389_RS0123795 or WP_000496661.1 or B389_RS0124040 or WP_000496662.1

2. L-ascorbate 6-phosphate lactonase, EC 3.1.1.-
   L-ascorbate-6-phosphate + H2O -> 3-keto-L-gulonate-6-phosphate + H+  (cytosol)
   Genes: B389_RS0100495

3. galactarate dehydratase, EC 4.2.1.42
   D-Galactarate -> 5-Dehydro-4-deoxy-D-glucarate + H2O  (cytosol)
   Genes: WP_000234695.1 or (B389_RS0115495 or WP_000822150.1)

4. 5-dehydro-4-deoxyglucarate aldolase, EC 4.1.2.20
   5-Dehydro-4-deoxy-D-glucarate -> 2-Hydroxy-3-oxopropanoate + Pyruvate  (cytosol)
   Genes: B389_RS0123965

5. 2-dehydro-3-deoxyglucarate aldolase (EC 4.1.2.20)
   2-Hydroxy-3-oxopropanoate + Pyruvate <-> 2-Dehydro-3-deoxy-D-glucarate  (cytosol)
   Genes: B389_RS0123965

6. glucarate dehydratase, EC 4.2.1.40
   D-glucarate(2-) -> 5-Dehydro-4-deoxy-D-glucarate + H2O  (cytosol)
   Genes: WP_000107114.1 or B389_RS0108735 or WP_071526805.1

7. D-glucarate hydro-lyase, EC 4.2.1.40
   D-glucarate(2-) -> 2-Dehydro-3-deoxy-D-glucarate + H2O  (cytosol)
   Genes: WP_071526805.1 or B389_RS0108735 or WP_000107114.1

8. L-Gulono-1,4-lactone lactonohydrolase
   L-gulono-1,4-lactone + H2O <-> L-gulonate + H+  (cytosol)
   Genes: WP_000560529.1

Genes: B389_RS0123795, WP_000496661.1, B389_RS0124040, WP_000496662.1, B389_RS0123965, B389_RS0100495, WP_000234695.1, B389_RS0115495, WP_000822150.1, WP_000107114.1, B389_RS0108735, WP_071526805.1, WP_000560529.1